Glycerophospholipid metabolism in Achromobacter
Subsystem of Bordetella_SEED_model (cristalzucsd/Achromobacter_xylosoxidans), a genome-scale metabolic model of Achromobacter. It holds 8 reactions and 9 genes.
The model file names no subsystems; reactions are grouped by the subsystem or pathway that their identifiers have in BiGG, VMH, KEGG or MetaCyc, so a group may be only a fragment of its pathway.

- H2O + Serine phosphoethanolamine <=> H+ + L-Serine + Phosphoethanolamine in the cytosol_0. serine phosphoethanolamine ethanolaminephosphohydrolase (EC 3.1.4.13), encoded by fig or 222.273.peg.252 or fig or 222.273.peg.147. PROTEIN_ASSOCIATION:(fig|222.273.peg.252 or fig|222.273.peg.147)
- H2O + Glycerophosphocholine => H+ + Glycerol-3-phosphate + Choline in the cytosol_0. sn Glycero 3 phosphocholine glycerophosphohydrolase (EC 3.1.4.2, 3.1.4.46), encoded by fig or 222.273.peg.3264. PROTEIN_ASSOCIATION:fig|222.273.peg.3264
- NADP + Glycerol-3-phosphate <=> H+ + NADPH + Glycerone-phosphate in the cytosol_0. sn Glycerol 3 phosphate NADP plus 2 oxidoreductase (EC 1.1.1.94), encoded by fig or 222.273.peg.5693 or fig or 222.273.peg.5693. PROTEIN_ASSOCIATION:(fig|222.273.peg.5693 or fig|222.273.peg.5693)
- NAD + Glycerol-3-phosphate <=> H+ + NADH + Glycerone-phosphate in the cytosol_0. sn Glycerol 3 phosphate NAD plus 2 oxidoreductase (EC 1.1.1.8, 1.1.1.94), encoded by fig or 222.273.peg.5693 or fig or 222.273.peg.5693. PROTEIN_ASSOCIATION:(fig|222.273.peg.5693 or fig|222.273.peg.5693)
- H+ + FAD + Glycerol-3-phosphate <=> FADH2 + Glycerone-phosphate in the cytosol_0. sn Glycerol 3 phosphate acceptor 2 oxidoreductase (EC 1.1.5.3, 1.1.99.5), encoded by fig or 222.273.peg.3334 or fig or 222.273.peg.3902. PROTEIN_ASSOCIATION:(fig|222.273.peg.3334 or fig|222.273.peg.3902)
- Sterol + Lecithin <=> 2-Lysolecithin + Steryl ester in the cytosol_0. Phosphatidylcholine sterol O acyltransferase (EC 2.3.1.43), encoded by fig or 222.273.peg.4601. PROTEIN_ASSOCIATION:fig|222.273.peg.4601
- H2O + Glycerophosphoethanolamine => H+ + Glycerol-3-phosphate + Aminoethanol in the cytosol_0. sn Glycero 3 phosphoethanolamine glycerophosphohydrolase (EC 3.1.4.2, 3.1.4.46), encoded by fig or 222.273.peg.3264. PROTEIN_ASSOCIATION:fig|222.273.peg.3264
- Aminoethanol => NH3 + Acetaldehyde in the cytosol_0. ethanolamine ammonia lyase acetaldehyde forming (EC 4.3.1.7), encoded by fig or 222.273.peg.1759. PROTEIN_ASSOCIATION:fig|222.273.peg.1759

Genes: fig, 222.273.peg.1759, 222.273.peg.5693, 222.273.peg.252, 222.273.peg.147, 222.273.peg.3264, 222.273.peg.4601, 222.273.peg.3334, 222.273.peg.3902